Styrene degradation - Cupriavidus necator NH9
KEGG pathway cuh00643
Organism: Cupriavidus necator NH9 (Prokaryotes > Bacteria > Betaproteobacteria > Cupriavidus)
Genes are placed on KEGG's reference pathway by orthology. The organism may not use every step.
Class: Metabolism > Xenobiotics biodegradation and metabolism

Reactions
- Homogentisate => 4-Maleylacetoacetate. Homogentisate + Oxygen <=> 4-Maleylacetoacetate (R02519, EC 1.13.11.5). Catalysed by homogentisate 1,2-dioxygenase: BJN34_30015.
- 4-Maleylacetoacetate <=> 4-Fumarylacetoacetate (R03181, EC 5.2.1.2). Catalysed by maleylacetoacetate isomerase: BJN34_02270, BJN34_30900.
- 4-Fumarylacetoacetate => Fumarate + Acetoacetate. Acetoacetate + Fumarate <=> 4-Fumarylacetoacetate + H2O (R01364, EC 3.7.1.2). Catalysed by fumarylacetoacetase: BJN34_25905, BJN34_30010; fumarylacetoacetate (FAA) hydrolase: BJN34_00635.
- Lactoyl-CoA => (S)-Lactate. Lactoyl-CoA + Acetate <=> (S)-Lactate + Acetyl-CoA (R05508, EC 2.8.3.1). Catalysed by propionate CoA-transferase: BJN34_14655, BJN34_36190.
- Acrylonitrile => Acrylamide. Acrylamide <=> Acrylonitrile + H2O (R05379, EC 4.2.1.84). Catalysed by nitrile hydratase subunit alpha: BJN34_31490; nitrile hydratase subunit beta: BJN34_31495.
- Acrylamide => Acrylic acid. Acrylic acid + Ammonia <=> Acrylamide + H2O (R05551, EC 3.5.1.4). Catalysed by amidase: BJN34_07485, BJN34_08775, BJN34_23735, BJN34_27520, BJN34_30640, BJN34_33905, BJN34_34230.
- Phenylacetaldehyde => Phenylacetic acid. Phenylacetaldehyde + NAD+ + H2O <=> Phenylacetic acid + NADH + H+ (R02536, EC 1.2.1.39). Catalysed by phenylacetaldehyde dehydrogenase: BJN34_09315, BJN34_23740.
- Phenylacetonitrile => 2-Phenylacetamide. Phenylacetonitrile + H2O <=> 2-Phenylacetamide (R07854, EC 4.2.1.84). Catalysed by nitrile hydratase subunit alpha: BJN34_31490; nitrile hydratase subunit beta: BJN34_31495.
- 2-Phenylacetamide => Phenylacetic acid. 2-Phenylacetamide + H2O <=> Phenylacetic acid + Ammonia (R02540, EC 3.5.1.4). Catalysed by amidase: BJN34_07485, BJN34_08775, BJN34_23735, BJN34_27520, BJN34_30640, BJN34_33905, BJN34_34230.
